Microbial metabolism in diverse environments - Desulfoferula mesophila (part 1 of 2)
KEGG pathway dmp01120
Organism: Desulfoferula mesophila (Prokaryotes > Bacteria > Thermodesulfobacteriota > Desulfoferula)
Projected from a reference pathway through KEGG orthologs, so not all of it need apply to this organism.
Class: Pathway map

[Pentose phosphate pathway (Pentose phosphate cycle) (module M00004, complete in this genome)]
1) beta-D-Glucose 6-phosphate <=> D-Glucono-1,5-lactone 6-phosphate. beta-D-Glucose 6-phosphate + NADP+ <=> D-Glucono-1,5-lactone 6-phosphate + NADPH + H+ (R02736, EC 1.1.1.363, 1.1.1.49). Catalysed by glucose-6-phosphate 1-dehydrogenase: zwf (FAK_30160), zwf (FAK_31220). Alternatively: beta-D-Glucose 6-phosphate + NAD+ <=> D-Glucono-1,5-lactone 6-phosphate + NADH + H+ (R10907, EC 1.1.1.363). Catalysed by glucose-6-phosphate 1-dehydrogenase: zwf.
2) D-Glucono-1,5-lactone 6-phosphate <=> 6-Phospho-D-gluconate. D-Glucono-1,5-lactone 6-phosphate + H2O <=> 6-Phospho-D-gluconate (R02035, EC 3.1.1.31). Catalysed by 6-phosphogluconolactonase: pgl (FAK_31210).
3) 6-Phospho-D-gluconate <=> D-Ribulose 5-phosphate. 6-Phospho-D-gluconate + NADP+ <=> D-Ribulose 5-phosphate + CO2 + NADPH + H+ (R01528, EC 1.1.1.44). Catalysed by 6-phosphogluconate dehydrogenase: FAK_30170. Alternatively: 6-Phospho-D-gluconate + NAD+ <=> D-Ribulose 5-phosphate + CO2 + NADH + H+ (R10221, EC 1.1.1.343). Catalysed by 6-phosphogluconate dehydrogenase: FAK_30170.
4) D-Ribulose 5-phosphate <=> D-Xylulose 5-phosphate (R01529, EC 5.1.3.1). Catalysed by ribulose-phosphate 3-epimerase: FAK_03600.
5) From the product of step 3: D-Ribulose 5-phosphate <=> D-Ribose 5-phosphate. D-Ribose 5-phosphate <=> D-Ribulose 5-phosphate (R01056, EC 5.3.1.6). Catalysed by ribose 5-phosphate isomerase A: rpiA (FAK_38930).
6) D-Ribose 5-phosphate + D-Xylulose 5-phosphate <=> Sedoheptulose 7-phosphate + D-Glyceraldehyde 3-phosphate. Sedoheptulose 7-phosphate + D-Glyceraldehyde 3-phosphate <=> D-Ribose 5-phosphate + D-Xylulose 5-phosphate (R01641, EC 2.2.1.1). Catalysed by transketolase: FAK_30190, FAK_31230.
7) Sedoheptulose 7-phosphate + D-Glyceraldehyde 3-phosphate <=> D-Erythrose 4-phosphate + D-Fructose 6-phosphate (R08575, EC 2.2.1.2). Catalysed by transaldolase: tal (FAK_14270), tal (FAK_20250).
8) D-Erythrose 4-phosphate + D-Xylulose 5-phosphate <=> D-Fructose 6-phosphate + D-Glyceraldehyde 3-phosphate. D-Fructose 6-phosphate + D-Glyceraldehyde 3-phosphate <=> D-Erythrose 4-phosphate + D-Xylulose 5-phosphate (R01067, EC 2.2.1.1). Catalysed by transketolase: FAK_30190, FAK_31230.
9) D-Fructose 6-phosphate <=> alpha-D-Glucose 6-phosphate. alpha-D-Glucose 6-phosphate <=> D-Fructose 6-phosphate (R13199, EC 5.3.1.9). Catalysed by glucose-6-phosphate isomerase: pgi (FAK_24420).
10) alpha-D-Glucose 6-phosphate <=> beta-D-Glucose 6-phosphate (R02739, EC 5.3.1.9). Catalysed by glucose-6-phosphate isomerase: pgi.

[Reductive acetyl-CoA pathway (Wood-Ljungdahl pathway) (module M00377, complete in this genome)]
1) CO2 <=> CO. CO + H2O + 2 Oxidized ferredoxin <=> CO2 + 2 Reduced ferredoxin + 2 H+ (R07157, EC 1.2.7.4). Catalysed by anaerobic carbon-monoxide dehydrogenase iron sulfur subunit: FAK_30010, FAK_39650; anaerobic carbon-monoxide dehydrogenase catalytic subunit: cooS (FAK_40980), cooS (FAK_42020).
2) From the substrate of step 1: CO2 <=> Formate. Formate + NADP+ <=> CO2 + NADPH + H+ (R00134, EC 1.17.1.10). Catalysed by formate dehydrogenase (NADP+) alpha subunit: FAK_07840, FAK_16570.
3) Formate + Tetrahydrofolate <=> 10-Formyltetrahydrofolate. Tetrahydrofolate + Formate + ATP <=> ADP + Orthophosphate + 10-Formyltetrahydrofolate (R00943, EC 6.3.4.3). Catalysed by formate--tetrahydrofolate ligase: fhs (FAK_11430).
4) 10-Formyltetrahydrofolate <=> 5,10-Methenyltetrahydrofolate. 5,10-Methenyltetrahydrofolate + H2O <=> 10-Formyltetrahydrofolate + H+ (R01655, EC 3.5.4.9). Catalysed by methylenetetrahydrofolate dehydrogenase (NADP+) / methenyltetrahydrofolate cyclohydrolase: FAK_27900.
5) 5,10-Methenyltetrahydrofolate <=> 5,10-Methylenetetrahydrofolate. 5,10-Methylenetetrahydrofolate + NADP+ <=> 5,10-Methenyltetrahydrofolate + NADPH (R01220, EC 1.5.1.5). Catalysed by methylenetetrahydrofolate dehydrogenase (NADP+) / methenyltetrahydrofolate cyclohydrolase: FAK_27900.
6) 5,10-Methylenetetrahydrofolate <=> 5-Methyltetrahydrofolate. 5-Methyltetrahydrofolate + NAD+ <=> 5,10-Methylenetetrahydrofolate + NADH + H+ (R07168, EC 1.5.1.54). Catalysed by methylenetetrahydrofolate reductase (NADH): FAK_11480, FAK_11880, FAK_17140, FAK_19050.
7) CO + 5-Methyltetrahydrofolate <=> Tetrahydrofolate + Acetyl-CoA. 5-Methyltetrahydrofolate + Co(I) corrinoid protein + H+ <=> Methyl-Co(III) corrinoid protein + Tetrahydrofolate (R02289, EC 2.1.1.258). Catalysed by 5-methyltetrahydrofolate corrinoid/iron sulfur protein methyltransferase: FAK_22470, FAK_41990. Then: Acetyl-CoA + Co(I) corrinoid protein + H+ <=> CO + Methyl-Co(III) corrinoid protein + CoA (R08433, EC 2.3.1.169). Catalysed by acetyl-CoA synthase: FAK_42010. Alternatively: Tetrahydrofolate + Acetyl-CoA <=> 5-Methyltetrahydrofolate + CoA + CO (R10243, EC 2.1.1.258, 2.3.1.169). Catalysed by acetyl-CoA decarbonylase/synthase, CODH/ACS complex subunit delta: FAK_42030; acetyl-CoA decarbonylase/synthase, CODH/ACS complex subunit gamma: FAK_42000; acetyl-CoA synthase: FAK_42010; 5-methyltetrahydrofolate corrinoid/iron sulfur protein methyltransferase: FAK_22470, FAK_41990.

[Benzoyl-CoA degradation, benzoyl-CoA => 3-hydroxypimeloyl-CoA (module M00541, complete in this genome)]
1) Benzoyl-CoA <=> Cyclohexa-1,5-diene-1-carbonyl-CoA. Benzoyl-CoA + Reduced ferredoxin + 2 ATP + 2 H2O <=> Cyclohexa-1,5-diene-1-carbonyl-CoA + Oxidized ferredoxin + 2 Orthophosphate + 2 ADP (R02451, EC 1.3.7.8). Catalysed by benzoyl-CoA reductase subunit C: hadC (FAK_34100); benzoyl-CoA reductase subunit B: FAK_34110; benzoyl-CoA reductase subunit A: FAK_34130; benzoyl-CoA reductase subunit D: FAK_34120. Alternatively: Benzoyl-CoA + Reduced acceptor <=> Cyclohexa-1,5-diene-1-carbonyl-CoA + Acceptor (R10961, EC 1.3.-.-). Catalysed by benzoyl-CoA reductase subunit BamB: FAK_17590; benzoyl-CoA reductase subunit BamC: FAK_17580.
2) Cyclohexa-1,5-diene-1-carbonyl-CoA <=> 6-Hydroxycyclohex-1-ene-1-carbonyl-CoA. Cyclohexa-1,5-diene-1-carbonyl-CoA + H2O <=> 6-Hydroxycyclohex-1-ene-1-carbonyl-CoA (R05597, EC 4.2.1.100). Catalysed by cyclohexa-1,5-dienecarbonyl-CoA hydratase: FAK_11290.
3) 6-Hydroxycyclohex-1-ene-1-carbonyl-CoA <=> 6-Oxocyclohex-1-ene-1-carbonyl-CoA. 6-Hydroxycyclohex-1-ene-1-carbonyl-CoA + NAD+ <=> 6-Oxocyclohex-1-ene-1-carbonyl-CoA + NADH + H+ (R05581, EC 1.1.1.368). Catalysed by 6-hydroxycyclohex-1-ene-1-carbonyl-CoA dehydrogenase: FAK_11310.
4) 6-Oxocyclohex-1-ene-1-carbonyl-CoA <=> 3-Hydroxypimeloyl-CoA. 6-Oxocyclohex-1-ene-1-carbonyl-CoA + 2 H2O <=> 3-Hydroxypimeloyl-CoA (R05594, EC 3.7.1.21). Catalysed by 6-oxocyclohex-1-ene-carbonyl-CoA hydrolase: FAK_11300.

[Dissimilatory sulfate reduction, sulfate => H2S (module M00596, complete in this genome)]
1) Sulfate <=> Adenylyl sulfate. ATP + Sulfate <=> Diphosphate + Adenylyl sulfate (R00529, EC 2.7.7.4). Catalysed by sulfate adenylyltransferase: sat (FAK_03200).
2) Adenylyl sulfate <=> Sulfite. AMP + Sulfite + FAD <=> Adenylyl sulfate + FADH2 (R08553, EC 1.8.99.2). Catalysed by adenylylsulfate reductase, subunit A: FAK_04720; adenylylsulfate reductase, subunit B: aspB (FAK_04710).
3) Sulfite <=> Protein-trisulfide. Protein-trisulfide + NAD+ + 3 H2O <=> Protein dithiol + Sulfite + NADH + H+ (R00861, EC 1.8.1.22). Catalysed by dissimilatory sulfite reductase alpha subunit: FAK_01560; dissimilatory sulfite reductase beta subunit: dsvB (FAK_01570).
4) Protein-trisulfide <=> Hydrogen sulfide. Hydrogen sulfide + Protein dithiol + 2 p-Benzoquinone <=> Protein-trisulfide + 2 Hydroquinone (R13227, EC 1.8.5.10). Catalysed by [DsrC]-trisulfide reductase subunit M: FAK_09010, FAK_29780; [DsrC]-trisulfide reductase subunit K: FAK_09000; [DsrC]-trisulfide reductase subunit O: FAK_08980; [DsrC]-trisulfide reductase subunit P: FAK_08970, FAK_11240.

[Reductive citrate cycle (Arnon-Buchanan cycle) (module M00173, partly present)]
1) Acetyl-CoA <=> Pyruvate. 2 Reduced ferredoxin + Acetyl-CoA + CO2 + 2 H+ <=> 2 Oxidized ferredoxin + Pyruvate + CoA (R01196, EC 1.2.7.1, 1.2.7.11). Catalysed by pyruvate ferredoxin oxidoreductase alpha subunit: porA (FAK_31150); pyruvate ferredoxin oxidoreductase beta subunit: FAK_31160; pyruvate ferredoxin oxidoreductase delta subunit: FAK_17290, porD (FAK_31140); pyruvate ferredoxin oxidoreductase gamma subunit: FAK_31130; 2-oxoglutarate/2-oxoacid ferredoxin oxidoreductase subunit alpha: FAK_06830, FAK_16040, FAK_17250, FAK_21980, vorA (FAK_23030), FAK_25190, porA (FAK_35510), korA (FAK_40510); 2-oxoglutarate/2-oxoacid ferredoxin oxidoreductase subunit beta: FAK_06840, FAK_16050, FAK_17260, FAK_21970, vorB (FAK_23040), FAK_25200, porB (FAK_35500), FAK_40500.
2) Pyruvate <=> Phosphoenolpyruvate. ATP + Pyruvate + H2O <=> AMP + Phosphoenolpyruvate + Orthophosphate (R00199, EC 2.7.9.2). Catalysed by pyruvate, water dikinase: FAK_01440, FAK_07020, FAK_07050, FAK_24210. Alternatively: ATP + Pyruvate + Orthophosphate <=> AMP + Phosphoenolpyruvate + Diphosphate (R00206, EC 2.7.9.1). Catalysed by pyruvate, orthophosphate dikinase: ppdK (FAK_26000).
3) Phosphoenolpyruvate <=> Oxaloacetate. Reaction R00345. No gene is listed for this step.
  Alternative to steps 2-3: Pyruvate <=> Oxaloacetate. ATP + Pyruvate + HCO3- <=> ADP + Orthophosphate + Oxaloacetate (R00344, EC 6.4.1.1). Catalysed by pyruvate carboxylase subunit A: accC (FAK_16440); pyruvate carboxylase subunit B: FAK_26030.
4) Oxaloacetate <=> (S)-Malate. (S)-Malate + NAD+ <=> Oxaloacetate + NADH + H+ (R00342, EC 1.1.1.37). Catalysed by malate dehydrogenase: mdh (FAK_27180).
5) (S)-Malate <=> Fumarate. (S)-Malate <=> Fumarate + H2O (R01082, EC 4.2.1.2). Catalysed by fumarate hydratase subunit alpha: FAK_26220; fumarate hydratase subunit beta: FAK_26230.
6) Fumarate <=> Succinate. Quinone + Succinate <=> Hydroquinone + Fumarate (R02164, EC 1.3.5.1). Catalysed by succinate dehydrogenase flavoprotein subunit: fdrA (FAK_18270), fdrA (FAK_26250); succinate dehydrogenase flavoprotein subunit: sdhA (FAK_22120); succinate dehydrogenase iron-sulfur subunit: FAK_22100; succinate dehydrogenase cytochrome b subunit: sdhC (FAK_04760), sdhC (FAK_22110); succinate dehydrogenase iron-sulfur subunit: frdB (FAK_26260); succinate dehydrogenase subunit C: frdC (FAK_26240).
7) Succinate <=> Succinyl-CoA. ATP + Succinate + CoA <=> ADP + Orthophosphate + Succinyl-CoA (R00405, EC 6.2.1.5). Catalysed by succinyl-CoA synthetase alpha subunit: sucD (FAK_05820), FAK_18240, FAK_21930; succinyl-CoA synthetase beta subunit: sucC (FAK_05830), FAK_18230, FAK_21940.
8) Succinyl-CoA <=> 2-Oxoglutarate. 2 Reduced ferredoxin + Succinyl-CoA + CO2 + 2 H+ <=> 2 Oxidized ferredoxin + 2-Oxoglutarate + CoA (R01197, EC 1.2.7.11, 1.2.7.3). Catalysed by 2-oxoglutarate/2-oxoacid ferredoxin oxidoreductase subunit alpha: FAK_06830, FAK_16040, FAK_17250, FAK_21980, vorA, FAK_25190, porA, korA; 2-oxoglutarate/2-oxoacid ferredoxin oxidoreductase subunit beta: FAK_06840, FAK_16050, FAK_17260, FAK_21970, vorB, FAK_25200, porB, FAK_40500; 2-oxoglutarate ferredoxin oxidoreductase subunit delta: FAK_04850, FAK_16030, FAK_21960, vorD (FAK_23020), FAK_25180; 2-oxoglutarate ferredoxin oxidoreductase subunit gamma: FAK_06850, korC (FAK_16060), FAK_17270, FAK_21950, FAK_23050, FAK_25210, korC (FAK_40490).
9) 2-Oxoglutarate <=> Isocitrate. Isocitrate + NADP+ <=> 2-Oxoglutarate + CO2 + NADPH + H+ (R00267, EC 1.1.1.42). Catalysed by isocitrate dehydrogenase: FAK_11120.
10) Isocitrate <=> cis-Aconitate. Isocitrate <=> cis-Aconitate + H2O (R01900, EC 4.2.1.3). Catalysed by aconitate hydratase: FAK_23260.
11) cis-Aconitate <=> Citrate. Citrate <=> cis-Aconitate + H2O (R01325, EC 4.2.1.3). Catalysed by aconitate hydratase: FAK_23260.
12) Citrate <=> (3S)-Citryl-CoA. Reaction R01322. No gene is listed for this step.
13) (3S)-Citryl-CoA <=> Oxaloacetate + Acetyl-CoA. Reaction R00354. No gene is listed for this step.

[Reductive pentose phosphate cycle (Calvin cycle) (module M00165, partly present)]
1) CO2 + D-Ribulose 1,5-bisphosphate <=> 3-Phospho-D-glycerate. Reaction R00024. No gene is listed for this step.
2) 3-Phospho-D-glycerate <=> 3-Phospho-D-glyceroyl phosphate. ATP + 3-Phospho-D-glycerate <=> ADP + 3-Phospho-D-glyceroyl phosphate (R01512, EC 2.7.2.3). Catalysed by phosphoglycerate kinase: pgk (FAK_21620), pgk (FAK_36520).
3) 3-Phospho-D-glyceroyl phosphate <=> D-Glyceraldehyde 3-phosphate. D-Glyceraldehyde 3-phosphate + Orthophosphate + NAD+ <=> 3-Phospho-D-glyceroyl phosphate + NADH + H+ (R01061, EC 1.2.1.12, 1.2.1.59). Catalysed by glyceraldehyde 3-phosphate dehydrogenase (phosphorylating): FAK_05810, gap-1 (FAK_12250); glyceraldehyde-3-phosphate dehydrogenase (NAD(P)+) (phosphorylating): gap-2 (FAK_21610). Alternatively: D-Glyceraldehyde 3-phosphate + Orthophosphate + NADP+ <=> 3-Phospho-D-glyceroyl phosphate + NADPH + H+ (R01063, EC 1.2.1.59). Catalysed by glyceraldehyde-3-phosphate dehydrogenase (NAD(P)+) (phosphorylating): gap-2.
4) D-Glyceraldehyde 3-phosphate <=> Glycerone phosphate (R01015, EC 5.3.1.1). Catalysed by triosephosphate isomerase (TIM): tpi (FAK_21630).
5) D-Glyceraldehyde 3-phosphate + Glycerone phosphate <=> D-Fructose 1,6-bisphosphate. D-Fructose 1,6-bisphosphate <=> Glycerone phosphate + D-Glyceraldehyde 3-phosphate (R01068, EC 4.1.2.13). Catalysed by fructose-bisphosphate aldolase, class II: FAK_28160.
6) D-Fructose 1,6-bisphosphate <=> D-Fructose 6-phosphate. D-Fructose 1,6-bisphosphate + H2O <=> D-Fructose 6-phosphate + Orthophosphate (R00762, EC 3.1.3.11). Catalysed by fructose-1,6-bisphosphatase I: fbp (FAK_01760).
7) D-Fructose 6-phosphate + D-Glyceraldehyde 3-phosphate <=> D-Erythrose 4-phosphate + D-Xylulose 5-phosphate. Reaction R01067 (FAK_30190, FAK_31230), as in step 8 of module M00004.
8) D-Erythrose 4-phosphate + Glycerone phosphate <=> Sedoheptulose 1,7-bisphosphate. Sedoheptulose 1,7-bisphosphate <=> Glycerone phosphate + D-Erythrose 4-phosphate (R01829, EC 4.1.2.13). Catalysed by fructose-bisphosphate aldolase, class II: FAK_28160.
9) From the product of step 7: D-Erythrose 4-phosphate + D-Fructose 6-phosphate <=> Sedoheptulose 7-phosphate + D-Glyceraldehyde 3-phosphate. Reaction R08575 (tal), as in step 7 of module M00004.
10) From the product of step 8: Sedoheptulose 1,7-bisphosphate <=> Sedoheptulose 7-phosphate. Reaction R01845. No gene is listed for this step.
11) Sedoheptulose 7-phosphate + D-Glyceraldehyde 3-phosphate <=> D-Ribose 5-phosphate + D-Xylulose 5-phosphate. Reaction R01641 (FAK_30190, FAK_31230), as in step 6 of module M00004.
12) D-Ribose 5-phosphate <=> D-Ribulose 5-phosphate. Reaction R01056 (rpiA), as in step 5 of module M00004.
13) From the product of step 11: D-Xylulose 5-phosphate <=> D-Ribulose 5-phosphate. Reaction R01529 (FAK_03600), as in step 4 of module M00004.
14) D-Ribulose 5-phosphate <=> D-Ribulose 1,5-bisphosphate. Reaction R01523. No gene is listed for this step.

[Dicarboxylate-hydroxybutyrate cycle (module M00374, partly present)]
1) Acetyl-CoA <=> Pyruvate. Reaction R01196 (porA, FAK_31160, FAK_17290, porD, FAK_31130, FAK_06830, FAK_16040, FAK_17250, FAK_21980, vorA, FAK_25190, korA, FAK_06840, FAK_16050, FAK_17260, FAK_21970, vorB, FAK_25200, porB, FAK_40500), as in step 1 of module M00173.
2) Pyruvate <=> Phosphoenolpyruvate. Reaction R00199 (FAK_01440, FAK_07020, FAK_07050, FAK_24210), as in step 2 of module M00173.
3) Phosphoenolpyruvate <=> Oxaloacetate. Reaction R00345. No gene is listed for this step.
4) Oxaloacetate <=> (S)-Malate. Reaction R00342 (mdh), as in step 4 of module M00173.
5) (S)-Malate <=> Fumarate. Reaction R01082 (FAK_26220, FAK_26230), as in step 5 of module M00173.
6) Fumarate <=> Succinate. Reaction R02164 (fdrA, sdhA, FAK_22100, sdhC, frdB, frdC), as in step 6 of module M00173.
7) Succinate <=> Succinyl-CoA. Reaction R00405 (sucD, FAK_18240, FAK_21930, sucC, FAK_18230, FAK_21940), as in step 7 of module M00173.
8) Succinyl-CoA <=> Succinate semialdehyde. Reaction R09280. No gene is listed for this step.
9) Succinate semialdehyde <=> 4-Hydroxybutanoic acid. Reaction R09281. No gene is listed for this step.
10) 4-Hydroxybutanoic acid <=> 4-Hydroxybutyryl-CoA. Reaction R09279. No gene is listed for this step.
11) 4-Hydroxybutyryl-CoA <=> Crotonoyl-CoA. 4-Hydroxybutyryl-CoA <=> Crotonoyl-CoA + H2O (R10782, EC 4.2.1.120). Catalysed by 4-hydroxybutyryl-CoA dehydratase / vinylacetyl-CoA-Delta-isomerase: abfD (FAK_06550), abfD (FAK_20280), FAK_31810.
12) Crotonoyl-CoA <=> (S)-3-Hydroxybutanoyl-CoA. Reaction R03026. No gene is listed for this step.
13) (S)-3-Hydroxybutanoyl-CoA <=> Acetoacetyl-CoA. (S)-3-Hydroxybutanoyl-CoA + NAD+ <=> Acetoacetyl-CoA + NADH + H+ (R01975, EC 1.1.1.35). Catalysed by 3-hydroxyacyl-CoA dehydrogenase: FAK_17020, FAK_20560.
14) Acetoacetyl-CoA <=> Acetyl-CoA. 2 Acetyl-CoA <=> CoA + Acetoacetyl-CoA (R00238, EC 2.3.1.16, 2.3.1.9). Catalysed by acetyl-CoA C-acetyltransferase: FAK_00900, FAK_08280, FAK_16850, FAK_17880, FAK_18140, FAK_18710, FAK_23150, thl (FAK_25380), atoB (FAK_25390), FAK_26810, FAK_28850, FAK_38270, FAK_40310, FAK_40440; acetyl-CoA acyltransferase: FAK_17010, FAK_20570, FAK_26860.

[Formaldehyde assimilation, serine pathway (module M00346, partly present)]
1) Glycine <=> L-Serine. 5,10-Methylenetetrahydrofolate + Glycine + H2O <=> Tetrahydrofolate + L-Serine (R00945, EC 2.1.2.1). Catalysed by glycine hydroxymethyltransferase: glyA (FAK_37840).
2) L-Serine <=> Hydroxypyruvate. L-Serine + Glyoxylate <=> Hydroxypyruvate + Glycine (R00588, EC 2.6.1.45). Catalysed by alanine-glyoxylate transaminase / serine-glyoxylate transaminase / serine-pyruvate transaminase: FAK_01430.
3) Hydroxypyruvate <=> D-Glycerate. D-Glycerate + NAD+ <=> Hydroxypyruvate + NADH + H+ (R01388, EC 1.1.1.26). Catalysed by glyoxylate reductase: FAK_02910.
4) D-Glycerate <=> 2-Phospho-D-glycerate. D-Glycerate + ATP <=> 2-Phospho-D-glycerate + ADP (R08572, EC 2.7.1.165). Catalysed by glycerate 2-kinase: FAK_02500, FAK_27850.
5) 2-Phospho-D-glycerate <=> Phosphoenolpyruvate. 2-Phospho-D-glycerate <=> Phosphoenolpyruvate + H2O (R00658, EC 4.2.1.11). Catalysed by enolase 1/2/3: FAK_02510, eno (FAK_29590).
6) Phosphoenolpyruvate <=> Oxaloacetate. Reaction R00345. No gene is listed for this step.
7) Oxaloacetate <=> (S)-Malate. Reaction R00342 (mdh), as in step 4 of module M00173.
8) (S)-Malate <=> L-Malyl-CoA. Reaction R01256. No gene is listed for this step.
9) L-Malyl-CoA <=> Glyoxylate. Reaction R00473. No gene is listed for this step.
10) Glyoxylate <=> Glycine. Reaction R00588 (FAK_01430), as in step 2 of module M00346.

[Further reactions]
  Acetyl-CoA <=> Malonyl-CoA. ATP + Acetyl-CoA + HCO3- <=> ADP + Orthophosphate + Malonyl-CoA (R00742, EC 6.4.1.2). Catalysed by acetyl-CoA carboxylase biotin carboxyl carrier protein: FAK_10560.
  3-Hydroxypropionyl-CoA <=> Propenoyl-CoA. 3-Hydroxypropionyl-CoA <=> Propenoyl-CoA + H2O (R03045, EC 4.2.1.116). Catalysed by 3-hydroxypropionyl-coenzyme A dehydratase: FAK_14930, yngF (FAK_16740).
  Propanoyl-CoA <=> (S)-Methylmalonyl-CoA. ATP + Propanoyl-CoA + HCO3- <=> ADP + Orthophosphate + (S)-Methylmalonyl-CoA (R01859, EC 6.4.1.3). Catalysed by propionyl-CoA carboxylase beta subunit: FAK_10570.
  (S)-Methylmalonyl-CoA <=> (R)-Methylmalonyl-CoA. (R)-Methylmalonyl-CoA <=> (S)-Methylmalonyl-CoA (R02765, EC 5.1.99.1). Catalysed by methylmalonyl-CoA/ethylmalonyl-CoA epimerase: FAK_08210, FAK_18690, mceE (FAK_23500), FAK_34510.
  (R)-Methylmalonyl-CoA <=> Succinyl-CoA (R00833, EC 5.4.99.2). Catalysed by methylmalonyl-CoA mutase, N-terminal domain: FAK_08190, FAK_10580, FAK_18680; methylmalonyl-CoA mutase, C-terminal domain: FAK_08200, FAK_10590, FAK_18670.
  2-Hydroxymuconate <=> gamma-Oxalocrotonate (R03966, EC 5.3.2.6). Catalysed by 4-oxalocrotonate tautomerase: FAK_27320.
  2-Hydroxy-2,4-pentadienoate <=> 4-Hydroxy-2-oxopentanoate. 2-Hydroxy-2,4-pentadienoate + H2O <=> 4-Hydroxy-2-oxopentanoate (R02601, EC 4.2.1.80). Catalysed by 2-keto-4-pentenoate hydratase: FAK_05720, FAK_26720.
  2-Hydroxy-5-methyl-cis,cis-muconate <=> 2-Oxo-5-methyl-cis-muconate (R05389, EC 5.3.2.6). Catalysed by 4-oxalocrotonate tautomerase: FAK_27320.
  (R)-3-Hydroxybutanoyl-CoA <=> Crotonoyl-CoA. (R)-3-Hydroxybutanoyl-CoA <=> Crotonoyl-CoA + H2O (R03027, EC 4.2.1.55). Catalysed by 3-hydroxybutyryl-CoA dehydratase: FAK_17640.
  (2S)-Ethylmalonyl-CoA <=> (2R)-Ethylmalonyl-CoA (R09979, EC 5.1.99.1). Catalysed by methylmalonyl-CoA/ethylmalonyl-CoA epimerase: FAK_08210, FAK_18690, mceE, FAK_34510.
  Oxaloacetate + Acetyl-CoA <=> Citrate. Citrate + CoA <=> Acetyl-CoA + H2O + Oxaloacetate (R00351, EC 2.3.3.3). Catalysed by citrate (Re)-synthase: FAK_10550.
  Isocitrate <=> Oxalosuccinate. Isocitrate + NADP+ <=> Oxalosuccinate + NADPH + H+ (R01899, EC 1.1.1.42). Catalysed by isocitrate dehydrogenase: FAK_11120.
  Oxalosuccinate <=> 2-Oxoglutarate. Oxalosuccinate <=> 2-Oxoglutarate + CO2 (R00268, EC 1.1.1.42). Catalysed by isocitrate dehydrogenase: FAK_11120.
  2-Oxoglutarate <=> L-Glutamate. L-Glutamate + NADP+ + H2O <=> 2-Oxoglutarate + Ammonia + NADPH + H+ (R00248, EC 1.4.1.13, 1.4.1.3). Catalysed by glutamate dehydrogenase (NAD(P)+): FAK_04360; glutamate synthase (NADPH) small chain: FAK_11410, FAK_17280.
  5-Aminopentanoate <=> 5-Oxopentanoate. 5-Aminopentanoate + 2-Oxoglutarate <=> 5-Oxopentanoate + L-Glutamate (R02274, EC 2.6.1.48). Catalysed by 4-aminobutyrate aminotransferase / (S)-3-amino-2-methylpropionate transaminase / 5-aminovalerate transaminase: gabT (FAK_11750), gabT (FAK_16400).
  5-Oxopentanoate <=> Glutarate. 5-Oxopentanoate + NAD+ + H2O <=> Glutarate + NADH + H+ (R02401, EC 1.2.1.20). Catalysed by succinate-semialdehyde dehydrogenase / glutarate-semialdehyde dehydrogenase: gabD (FAK_07750).
  Phenylacetic acid <=> Phenylacetyl-CoA. ATP + Phenylacetic acid + CoA <=> AMP + Diphosphate + Phenylacetyl-CoA (R02539, EC 6.2.1.30). Catalysed by phenylacetate-CoA ligase: paaK-3 (FAK_07650), FAK_17820, FAK_17970, FAK_18430, FAK_26090.
  2-(1,2-Epoxy-1,2-dihydrophenyl)acetyl-CoA <=> 2-Oxepin-2(3H)-ylideneacetyl-CoA (R09837, EC 5.3.3.18). Catalysed by 2-(1,2-epoxy-1,2-dihydrophenyl)acetyl-CoA isomerase: FAK_18610, paaB1 (FAK_40760).
  3-Oxo-5,6-dehydrosuberyl-CoA <=> 5-Carboxy-2-pentenoyl-CoA. 3-Oxo-5,6-dehydrosuberyl-CoA + CoA <=> 5-Carboxy-2-pentenoyl-CoA + Acetyl-CoA (R09839, EC 2.3.1.223). Catalysed by 2-(1,2-epoxy-1,2-dihydrophenyl)acetyl-CoA isomerase: FAK_18610, paaB1.
  (3S)-3-Hydroxyadipyl-CoA <=> 3-Oxoadipyl-CoA. (3S)-3-Hydroxyadipyl-CoA + NAD+ <=> 3-Oxoadipyl-CoA + NADH + H+ (R06941, EC 1.1.1.157). Catalysed by 3-hydroxybutyryl-CoA dehydrogenase: FAK_06380, FAK_10800, FAK_15810, FAK_16860, FAK_16990, FAK_17860, FAK_18720, FAK_23460, FAK_26760, FAK_28040, FAK_29720, FAK_34450, FAK_39530, FAK_40300, FAK_40430.
  3-Oxoadipyl-CoA <=> Succinyl-CoA. Succinyl-CoA + Acetyl-CoA <=> CoA + 3-Oxoadipyl-CoA (R00829, EC 2.3.1.16). Catalysed by acetyl-CoA acyltransferase: FAK_17010, FAK_20570, FAK_26860.
  CO2 <=> Formylmethanofuran. Formylmethanofuran + 2 Oxidized ferredoxin + H2O <=> Methanofuran + 2 Reduced ferredoxin + CO2 + 2 H+ (R03015, EC 1.2.7.12). Catalysed by formylmethanofuran dehydrogenase subunit E: FAK_16220, FAK_16660, FAK_23650.
  Coenzyme M 7-mercaptoheptanoylthreonine-phosphate heterodisulfide <=> Coenzyme B + Coenzyme M. Coenzyme B + Coenzyme M + 2 Oxidized ferredoxin <=> Coenzyme M 7-mercaptoheptanoylthreonine-phosphate heterodisulfide + 2 Reduced ferredoxin + 2 H+ (R11931, EC 1.8.7.3). Catalysed by heterodisulfide reductase subunit A2: FAK_04460, FAK_05190, FAK_11440, FAK_11850, FAK_13600, hdrA (FAK_13610), FAK_17170, FAK_17550, FAK_29130; heterodisulfide reductase subunit B2: FAK_04490; heterodisulfide reductase subunit C2: FAK_04480, FAK_04750.
  Coenzyme M 7-mercaptoheptanoylthreonine-phosphate heterodisulfide <=> Coenzyme B + Coenzyme M. Coenzyme M 7-mercaptoheptanoylthreonine-phosphate heterodisulfide + Dihydromethanophenazine <=> Coenzyme B + Coenzyme M + Methanophenazine (R04540, EC 1.8.98.1). Catalysed by heterodisulfide reductase subunit D: FAK_08500, FAK_17480, FAK_17510, FAK_21900, FAK_22170.
  Coenzyme M 7-mercaptoheptanoylthreonine-phosphate heterodisulfide <=> Coenzyme B + Coenzyme M. Coenzyme B + Coenzyme M + 2 Coenzyme F420 + 2 Reduced ferredoxin + 2 H+ <=> Coenzyme M 7-mercaptoheptanoylthreonine-phosphate heterodisulfide + 2 Reduced coenzyme F420 + 2 Oxidized ferredoxin (R11928, EC 1.8.98.4). Catalysed by heterodisulfide reductase subunit A2: FAK_04460, FAK_05190, FAK_11440, FAK_11850, FAK_13600, hdrA, FAK_17170, FAK_17550, FAK_29130; heterodisulfide reductase subunit B2: FAK_04490; heterodisulfide reductase subunit C2: FAK_04480, FAK_04750.
  Coenzyme M 7-mercaptoheptanoylthreonine-phosphate heterodisulfide <=> Coenzyme B + Coenzyme M. Coenzyme B + Coenzyme M + 2 Reduced ferredoxin + 2 H+ <=> Coenzyme M 7-mercaptoheptanoylthreonine-phosphate heterodisulfide + 2 Oxidized ferredoxin + 2 Hydrogen (R11943, EC 1.8.98.5). Catalysed by heterodisulfide reductase subunit A2: FAK_04460, FAK_05190, FAK_11440, FAK_11850, FAK_13600, hdrA, FAK_17170, FAK_17550, FAK_29130; heterodisulfide reductase subunit B2: FAK_04490; heterodisulfide reductase subunit C2: FAK_04480, FAK_04750; F420-non-reducing hydrogenase iron-sulfur subunit: hdrG (FAK_05200), FAK_11460, FAK_11860, FAK_13590, FAK_17160, FAK_17540, FAK_19070, FAK_39260.
  Coenzyme M 7-mercaptoheptanoylthreonine-phosphate heterodisulfide <=> Coenzyme B + Coenzyme M. Coenzyme B + Coenzyme M + 2 Reduced ferredoxin + 2 CO2 + 2 H+ <=> Coenzyme M 7-mercaptoheptanoylthreonine-phosphate heterodisulfide + 2 Oxidized ferredoxin + 2 Formate (R11944, EC 1.8.98.6). Catalysed by heterodisulfide reductase subunit A2: FAK_04460, FAK_05190, FAK_11440, FAK_11850, FAK_13600, hdrA, FAK_17170, FAK_17550, FAK_29130; heterodisulfide reductase subunit B2: FAK_04490; heterodisulfide reductase subunit C2: FAK_04480, FAK_04750; F420-non-reducing hydrogenase iron-sulfur subunit: hdrG, FAK_11460, FAK_11860, FAK_13590, FAK_17160, FAK_17540, FAK_19070, FAK_39260; formate dehydrogenase (coenzyme F420) alpha subunit: FAK_06900.
  Acetate <=> Acetyl phosphate. ATP + Acetate <=> ADP + Acetyl phosphate (R00315, EC 2.7.2.1). Catalysed by acetate kinase: ackA (FAK_39970).
